AGORA2 Enterococcus faecium 1231408: Pentose and glucuronate interconversions
Organism: Enterococcus faecium 1231408
25 reactions and 38 genes.

reaction | equation | compartment | EC | gene rule | PMID
arabinose-5-phosphate isomerase | D-ribulose 5-phosphate(2-) ⇌ D-Arabinose 5-phosphate | cytosol | 5.3.1.13 | EFUG_RS12510 | -
D-Arabinonate hydro-lyase | D-Arabinonate ⇌ 2-Dehydro-3-deoxy-D-xylonate + H2O | cytosol | - | WP_002312692.1 | -
L-arabinitol:NADP oxidoreductase | L-arabinitol + NADP+ ⇌ L-arabinose + H+ + NADPH | cytosol | 1.1.1.21 | EFUG_RS07075 | -
L-arabinose isomerase | L-arabinose ⇌ L-Ribulose | cytosol | 5.3.1.4 | (araA or EFUG_RS15285) or (EFUG_RS15360 or WP_002287262.1) | -
altronate hydrolase | D-Altronate → 2-Dehydro-3-deoxy-D-gluconate + H2O | cytosol | 4.2.1.7 | E6A31_RS12030 | -
2-dehydro-3-deoxygluconokinase | 2-Dehydro-3-deoxy-D-gluconate + ATP → 2-Dehydro-3-deoxy-D-gluconate 6-phosphate + ADP + H+ | cytosol | 2.7.1.178, 2.7.1.45 | EFUG_RS12505 or EFUG_RS07030 | -
2-deoxy-D-gluconate 3-dehydrogenase | 2-Dehydro-3-deoxy-D-gluconate + NAD+ ⇌ 2,5-Diketo-3-deoxy-D-gluconate + H+ + NADH | cytosol | - | EFUG_RS12515 | -
2-deoxy-D-gluconate 3-dehydrogenase | 2-Deoxy-D-gluconate + NAD+ ⇌ 3-Dehydro-2-deoxy-D-gluconate + H+ + NADH | cytosol | - | EFUG_RS12515 | -
GDP-L-galactose phosphorylase | phosphate + GDP-L-galactose ⇌ D-galactopyranose 1-phosphate + GDP + H+ | cytosol | - | WP_002294414.1 | -
D-Gluconate:NAD+ 5-oxidoreductase | D-gluconate + NAD+ ⇌ 5-Dehydro-D-gluconate + H+ + NADH | cytosol | - | WP_025477133.1 | -
ATP:D-galacturonate 1-phosphotransferase | ATP + D-Galacturonate ⇌ ADP + D-Galacturonate 1-phosphate | cytosol | - | udk | -
glucuronate isomerase (D-glucuronate) | D-glucuronate ⇌ D-Fructuronate | cytosol | 5.3.1.12 | WP_002286000.1 or EFUG_RS18475 | -
Mannonate oxidoreductase | D-Mannonate + NAD+ ⇌ D-Fructuronate + H+ + NADH | cytosol | 1.1.1.57 | EFUG_RS08750 | -
glucuronate isomerase (D-galacturonate) | D-Galacturonate ⇌ D-Tagaturonate | cytosol | 5.3.1.12 | WP_002286000.1 or EFUG_RS18475 | -
tagaturonate reductase | D-Altronate + NAD+ ⇌ H+ + NADH + D-Tagaturonate | cytosol | 1.1.1.58 | EFUG_RS18485 | -
lacaldehyde reductase (R-propane-1,2-diol forming) | H+ + (R)-lactaldehyde + NADH ⇌ (R)-propane-1,2-diol + NAD+ | cytosol | 1.1.1.77 | EFUG_RS12490 or WP_002312462.1 | -
D-mannonate hydrolyase | D-Mannonate → 2-Dehydro-3-deoxy-D-gluconate + H2O | cytosol | 4.2.1.8 | EFUG_RS08970 or uxuA or EFUG_RS08745 or WP_002296275.1 | -
L-ribulose-5-phosphate 3-epimerase | L-Ribulose 5-phosphate ⇌ L-Xylulose 5-phosphate | cytosol | 5.1.3.22, 5.-.-.- | 565661.4.1948_38.peg or 565661.4.2570_38.peg | -
L-ribulose-phosphate 4-epimerase | L-Ribulose 5-phosphate ⇌ D-xylulose 5-phosphate(2-) | cytosol | 5.1.3.4 | EFUG_RS15280 or EFUG_RS06855 or E6A31_RS10670 | -
Rhamnulokinase | ATP + L-xylulose ⇌ ADP + H+ + L-Xylulose 1-phosphate | cytosol | 2.7.1.5 | WP_002312457.1 or EFUG_RS12470 | -
Rhamnulose-1-phosphate aldolase (xylulose-1-phosphate) | L-Xylulose 1-phosphate → Dihydroxyacetone phosphate + glycolaldehyde | cytosol | 4.1.2.19 | EFUG_RS19185 | -
UDP galactose:undecaprenyl-phosphate galactose phosphotransferase | Undecaprenyl phosphate + UDP-D-galactose(2-) ⇌ alpha-D-Galactosyl-diphosphoundecaprenol + UMP | cytosol | - | EFUG_RS11135 or EFUG_RS13560 | -
UDP-glucose 4,6-hydro-lyase (UDP-4-dehydro-6-deoxy-D-glucose-forming) | UDPglucose ⇌ H2O + UDP-4-dehydro-6-deoxy-D-glucose | cytosol | - | WP_002296275.1 or uxuA or EFUG_RS08745 or EFUG_RS08970 | -
UDPglucoseNAD+ oxidoreductase | H2O + 2 NAD+ + UDPglucose ⇌ 3 H+ + 2 NADH + UDP-D-glucuronate | cytosol | 1.1.1.22 | WP_002312259.1 or EFUG_RS11140 | -
xylose isomerase | aldehydo-D-xylose ⇌ D-xylulose | cytosol | 5.3.1.5 | E6A31_RS08105 or EFUG_RS19445 | -

Genes: EFUG_RS12510, WP_002312692.1, EFUG_RS07075, E6A31_RS12030, araA, EFUG_RS15285, EFUG_RS15360, WP_002287262.1, EFUG_RS12505, EFUG_RS07030, EFUG_RS12515, WP_002294414.1, WP_025477133.1, udk, WP_002286000.1, EFUG_RS18475, EFUG_RS12490, WP_002312462.1, EFUG_RS08750, EFUG_RS08970, uxuA, EFUG_RS08745, WP_002296275.1, 565661.4.1948_38.peg, 565661.4.2570_38.peg, EFUG_RS15280, EFUG_RS06855, E6A31_RS10670, WP_002312457.1, EFUG_RS12470, EFUG_RS19185, EFUG_RS18485, EFUG_RS11135, EFUG_RS13560, WP_002312259.1, EFUG_RS11140, E6A31_RS08105, EFUG_RS19445